Vibrio-natriegens-CCUG16371-LB-M9 (27410/27410-2020-group-project-group-7_vibrio-natriegens): Aromatic Acid Breakdown
Organism: Vibrio natriegens
3 reactions and 6 genes.
The model file names no subsystems; reactions are grouped by the subsystem or pathway that their identifiers have in BiGG, VMH, KEGG or MetaCyc, so a group may be only a fragment of its pathway.

- H+ [periplasm] + 3 Hydroxyphenylacetic acid [periplasm] => H+ [cytosol] + 3 Hydroxyphenylacetic acid [cytosol]. HPA permease, encoded by WP_065303285.1.
- H+ + NADH + O2 + 3 Hydroxyphenylacetic acid => H2O + NAD+ + 3-4-Dihydroxyphenylacetate in the cytosol. HPA monooxygenase (EC 1.14.14.9), encoded by WP_020335114.1.
- Phenylacetic acid [extracellular space] <=> Phenylacetic acid [periplasm]. Phenylacetic acid transport via outer membrane porin, encoded by WP_065298280.1 or WP_065302839.1 or WP_065303233.1 or WP_065303664.1.

Genes: WP_065303285.1, WP_020335114.1, WP_065298280.1, WP_065302839.1, WP_065303233.1, WP_065303664.1